D-fructuronate degradation in an organism or community that the file does not name
Subsystem of SGB_006 (petemeng/metagenomics-best-practices), a genome-scale metabolic model of an organism or community that the file does not name. It holds 3 reactions and 4 genes.

1. 2-dehydro-3-deoxy-D-galactonate-6-phosphate D-glyceraldehyde-3-phosphate-lyase (pyruvate-forming) (rxn00783_c0), EC 4.1.2.55, 4.1.2.14
   2-Dehydro-3-deoxy-D-galactonate 6-phosphate <=> Pyruvate + Glyceraldehyde3-phosphate  (cytosol)
   Genes: SGB_006__k141_41651_2

2. 2-dehydro-3-deoxy-D-gluconate-6-phosphate D-glyceraldehyde-3-phosphate-lyase (rxn03884_c0), EC 4.1.2.55, 4.1.2.14
   2-Keto-3-deoxy-6-phosphogluconate <=> Pyruvate + Glyceraldehyde3-phosphate  (cytosol)
   Genes: SGB_006__k141_41651_2

3. D-4-Hydroxy-2-oxoglutarate glyoxylate-lyase (rxn15044_c0), EC 4.1.1.112
   (2R)-2-hydroxy-4-oxopentanedioate <=> Pyruvate + Glyoxalate  (cytosol)
   Genes: SGB_006__k141_14946_10 or SGB_006__k141_33522_3 or SGB_006__k141_41651_2 or SGB_006__k141_901_4